One subsystem of Gut microbiome atlas model msp_0287, a genome-scale metabolic model of Alistipes ihumii (metagenomic species pangenome msp_0287): 41 reactions.
The model file names no subsystems; reactions are grouped by the subsystem or pathway that their identifiers have in BiGG, VMH, KEGG or MetaCyc, so a group may be only a fragment of its pathway.

1. Cytidine-5'-monophosphate phosphohydrolase, EC 3.1.3.5, 3.1.3.5
   H2O + CMP → Phosphate + H+ + Cytidine  (cytosol)

2. ATP:cytidine 5'-phosphotransferase, EC 2.7.1.48
   ATP + Cytidine → ADP + CMP  (cytosol)

3. UTP:cytidine 5'-phosphotransferase, EC 2.7.1.48
   UTP + Cytidine → UDP + CMP  (cytosol)

4. GTP:cytidine 5'-phosphotransferase, EC 2.7.1.48
   GTP + Cytidine → GDP + CMP  (cytosol)

5. ITP:cytidine 5'-phosphotransferase, EC 2.7.1.48
   ITP + Cytidine → CMP + IDP  (cytosol)

6. Cytidine aminohydrolase, EC 3.5.4.5
   H2O + H+ + Cytidine → NH3 + Uridine  (cytosol)

7. ATP:uridine 5'-phosphotransferase, EC 2.7.1.48
   ATP + Uridine → ADP + UMP  (cytosol)

8. ATP:nucleoside-phosphate phosphotransferase, EC 2.7.4.4, 2.7.4.14, 2.7.4.22, 2.7.4.-
   ATP + UMP ⇌ ADP + UDP  (cytosol)

9. Uridine 5'-monophosphate phosphohydrolase, EC 3.1.3.5, 3.1.3.5
   H2O + UMP → Phosphate + H+ + Uridine  (cytosol)

10. UTP:uridine 5'-phosphotransferase, EC 2.7.1.48
   UTP + Uridine → UDP + UMP  (cytosol)

11. Orotidine-5'-phosphate carboxy-lyase, EC 4.1.1.23
   H+ + Orotidylic acid ⇌ CO2 + UMP  (cytosol)

12. GTP:uridine 5'-phosphotransferase, EC 2.7.1.48
   GTP + Uridine → GDP + UMP  (cytosol)

13. ITP:uridine 5'-phosphotransferase, EC 2.7.1.48
   ITP + Uridine → IDP + UMP  (cytosol)

14. Uridine:orthophosphate ribosyltransferase, EC 2.4.2.2, 2.4.2.3
   Phosphate + H+ + Uridine ⇌ Uracil + Ribose 1-phosphate  (cytosol)

15. UMP:pyrophosphate phosphoribosyltransferase, EC 2.4.2.9
   Uracil + PRPP → PPi + UMP  (cytosol)

16. deoxyuridine:orthophosphate 2-deoxy-D-ribosyltransferase, EC 2.4.2.1, 2.4.2.4, 2.4.2.23, 2.4.2.2
   Phosphate + H+ + Deoxyuridine ⇌ Uracil + deoxyribose-1-phosphate  (cytosol)

17. Thymidine:orthophosphate deoxyribosyltransferase, EC 2.4.2.4
   Phosphate + H+ + Thymidine ⇌ Thymine + deoxyribose-1-phosphate  (cytosol)

18. Cytidine:orthophosphate alpha-D-ribosyltransferase, EC 2.4.2.2
   Phosphate + H+ + Cytidine ⇌ Cytosine + Ribose 1-phosphate  (cytosol)

19. dGTP:uridine 5'-phosphotransferase, EC 2.7.1.48
   dGTP + Uridine → UMP + dGDP  (cytosol)

20. dUTP:uridine 5'-phosphotransferase, EC 2.7.1.48
   Uridine + dUTP → UMP + dUDP  (cytosol)

21. ATP:dTMP phosphotransferase, EC 2.7.4.4, 2.7.4.9
   ATP + dUMP ⇌ ADP + dUDP  (cytosol)

22. dGTP:cytidine 5'-phosphotransferase, EC 2.7.1.48
   dGTP + Cytidine → CMP + dGDP  (cytosol)

23. dUTP:cytidine 5'-phosphotransferase, EC 2.7.1.48
   dUTP + Cytidine → CMP + dUDP  (cytosol)

24. ATP:CMP phosphotransferase, EC 2.7.4.14
   ATP + CMP ⇌ ADP + CDP  (cytosol)

25. UTP:ammonia ligase(ADP-forming), EC 6.3.4.2
   ATP + NH3 + UTP ⇌ ADP + Phosphate + CTP + 2 H+  (cytosol)

26. UTP:ammonia ligase(ADP-forming), EC 6.3.4.2
   H2O + ATP + L-Glutamine + UTP → ADP + Phosphate + L-Glutamate + CTP + 2 H+  (cytosol)

27. Carbon-dioxide:L-glutamine amido-ligase (ADP-forming,, EC 6.3.5.5
   H2O + 2 ATP + L-Glutamine + H2CO3 → 2 ADP + Phosphate + L-Glutamate + H+ + Carbamoylphosphate  (cytosol)

28. Carbamoyl-phosphate:L-aspartate carbamoyltransferase, EC 2.1.3.2
   L-Aspartate + Carbamoylphosphate → Phosphate + 2 H+ + N-Carbamoyl-L-aspartate  (cytosol)

29. (S)-Dihydroorotate amidohydrolase, EC 3.5.2.3
   H2O + S-Dihydroorotate ⇌ H+ + N-Carbamoyl-L-aspartate  (cytosol)

30. (S)-Dihydroorotate:oxygen oxidoreductase, EC 1.3.3.1, 1.3.99.11
   O2 + S-Dihydroorotate → H2O2 + Orotate  (cytosol)

31. Orotidine-5'-phosphate:pyrophosphate phosphoribosyltransferase, EC 2.4.2.10
   PRPP + Orotate → PPi + Orotidylic acid  (cytosol)

32. ATP:dTMP phosphotransferase, EC 2.7.4.12, 2.7.4.9
   ATP + dTMP ⇌ ADP + dTDP  (cytosol)

33. Deoxycytidine aminohydrolase, EC 3.5.4.14, 3.5.4.5
   H2O + H+ + Deoxycytidine → NH3 + Deoxyuridine  (cytosol)

34. ATP:deoxyuridine 5'-phosphotransferase, EC 2.7.1.21
   ATP + Deoxyuridine → ADP + dUMP  (cytosol)

35. 5'-nucleotidase (dUMP), EC 3.1.3.5, 3.1.3.5
   H2O + dUMP → Phosphate + H+ + Deoxyuridine  (cytosol)

36. ATP:pseudouridine 5'-phosphotransferase, EC 2.7.1.83
   ATP + Pseudouridine → ADP + Pseudouridine 5'-phosphate  (cytosol)

37. Ribonucleotide reductase: UTP, EC 1.17.4.2
   UTP + trdrd → H2O + dUTP + trdox  (cytosol)

38. dUTP nucleotidohydrolase, EC 3.6.1.19, 3.6.1.23
   H2O + dUTP → PPi + dUMP  (cytosol)

39. TRDR, EC 1.6.4.5, 1.8.1.9
   NADP + trdrd → NADPH + H+ + trdox  (cytosol)

40. 2'-Deoxyuridine 5'-diphosphate:oxidized-thioredoxin, EC 1.17.4.1
   UDP + trdrd → H2O + dUDP + trdox  (cytosol)

41. (S)-dihydroorotate:quinone oxidoreductase, EC 1.3.5.2
   S-Dihydroorotate + Chinone → Orotate + Quinol  (cytosol)

Subsystem: Pyrimidine metabolism